AGORA2 Enterococcus faecium TC 6: Pyrimidine synthesis
Organism: Enterococcus faecium TC 6
21 reactions and 17 genes.

1. Carbamoyl-Phosphate Synthase (Glutamine-Hydrolysing) (CBPS), EC 6.3.5.5
   2 ATP + L-glutamine + H2O + Bicarbonate -> 2 ADP + Carbamoyl phosphate + L-glutamate + 2 H+ + phosphate  (cytosol)
   Genes: 565666.3.1168_4.peg or 565666.3.1169_1.peg
   Rhea 18636; KEGG R00575; MetaNetX MNXR96485

2. aspartate carbamoyltransferase (ASPCT), EC 2.1.3.2
   L-aspartate + Carbamoyl phosphate -> N-Carbamoyl-L-aspartate + H+ + phosphate  (cytosol)
   Genes: 565666.3.1166_5.peg
   Rhea 20016; KEGG R01397; MetaNetX MNXR96080

3. Dihydroorotase (DHORTS), EC 3.5.2.3
   (S)-dihydroorotate + H2O <-> N-Carbamoyl-L-aspartate + H+  (cytosol)
   Genes: 565666.3.1167_6.peg
   Rhea 24299; KEGG R01993; MetaNetX MNXR97428

4. CTP Synthase (Glutamine) (CTPS2), EC 6.3.4.2
   ATP + L-glutamine + H2O + UTP -> ADP + CTP + L-glutamate + 2 H+ + phosphate  (cytosol)
   Genes: 565666.3.826_19.peg
   Rhea 26429; KEGG R00573; MetaNetX MNXR96945

5. Orotidine-5-phosphate pyrophosphate phosphoribosyltransferase (OROTPT), EC 2.4.2.10
   Orotate + 5-Phospho-alpha-D-ribose 1-diphosphate -> Orotidine 5-phosphate + Diphosphate  (cytosol)
   Genes: 565666.3.1173_13.peg
   MetaNetX MNXR69599

6. Orotidine-5-Phosphate Decarboxylase (OMPDC), EC 4.1.1.23
   H+ + Orotidine 5-phosphate -> CO2 + UMP  (cytosol)
   Genes: 565666.3.1172_14.peg
   Rhea 11599; KEGG R00965; MetaNetX MNXR102190

7. Uridine Kinase (ATP:Uridine) (URIK1), EC 2.7.1.213, 2.7.1.48
   ATP + Uridine -> ADP + H+ + UMP  (cytosol)
   Genes: EFZG_RS10005 or udk
   KEGG R00964; MetaNetX MNXR105162

8. cytidine kinase (dCTP:Cytidine) (URIK10), EC 2.7.1.48
   Cytidine + dCTP -> CMP + dCDP + H+  (cytosol)
   Genes: EFZG_RS10005
   MetaNetX MNXR73903

9. cytidine kinase (dUTP:Cytidine) (URIK11), EC 2.7.1.48
   Cytidine + dUTP -> CMP + dUDP + H+  (cytosol)
   Genes: EFZG_RS10005
   MetaNetX MNXR73904

10. cytidine kinase (dATP:Cytidine) (URIK12), EC 2.7.1.48
   Cytidine + dATP -> CMP + dADP + H+  (cytosol)
   Genes: EFZG_RS10005
   MetaNetX MNXR59265

11. cytidine kinase (dGTP:Cytidine) (URIK13), EC 2.7.1.48
   Cytidine + dGTP -> CMP + dGDP + H+  (cytosol)
   Genes: EFZG_RS10005
   MetaNetX MNXR73843

12. cytidine kinase (dTTP:Cytidine) (URIK14), EC 2.7.1.48
   Cytidine + dTTP -> CMP + dTDP + H+  (cytosol)
   Genes: EFZG_RS10005
   MetaNetX MNXR73844

13. uridine kinase (GTP:Uridine) (URIK2), EC 2.7.1.48
   GTP + Uridine -> GDP + H+ + UMP  (cytosol)
   Genes: EFZG_RS10005 or udk
   KEGG R00968; MetaNetX MNXR105163

14. uridine kinase (ITP:Uridine) (URIK3), EC 2.7.1.48
   ITP(3-) + Uridine -> H+ + IDP(3-) + UMP  (cytosol)
   Genes: EFZG_RS10005 or udk
   KEGG R00970; MetaNetX MNXR105164

15. uridine kinase (UTP:Uridine) (URIK4), EC 2.7.1.48
   Uridine + UTP -> H+ + UDP + UMP  (cytosol)
   Genes: EFZG_RS10005
   MetaNetX MNXR73712

16. uridine kinase (dCTP:Uridine) (URIK5), EC 2.7.1.48
   dCTP + Uridine -> dCDP + H+ + UMP  (cytosol)
   Genes: EFZG_RS10005
   MetaNetX MNXR73895

17. uridine kinase (dUTP:Uridine) (URIK6), EC 2.7.1.48
   dUTP + Uridine -> dUDP + H+ + UMP  (cytosol)
   Genes: EFZG_RS10005
   MetaNetX MNXR73896

18. uridine kinase (dATP:Uridine) (URIK7), EC 2.7.1.48
   dATP + Uridine -> dADP + H+ + UMP  (cytosol)
   Genes: EFZG_RS10005
   MetaNetX MNXR59266

19. uridine kinase (dGTP:Uridine) (URIK8), EC 2.7.1.48
   dGTP + Uridine -> dGDP + H+ + UMP  (cytosol)
   Genes: EFZG_RS10005
   MetaNetX MNXR73814

20. uridine kinase (dTTP:Uridine) (URIK9), EC 2.7.1.48
   dTTP + Uridine -> dTDP + H+ + UMP  (cytosol)
   Genes: EFZG_RS10005
   MetaNetX MNXR73845

21. yUMP synthetase (YUMPS), EC 4.2.1.70
   alpha-D-Ribose 5-phosphate + uracil <-> H2O + Pseudouridine 5-phosphate  (cytosol)
   Genes: ((EFZG_RS08580 or EFZG_RS09605) and EFZG_RS11510) or ((E6A31_RS05080 or EFZG_RS12370) and unknown gene and (EFZG_RS10490 or EFZG_RS09995) and unknown gene and EFZG_RS13555 and unknown gene)
   MetaNetX MNXR70083

Genes: 565666.3.1166_5.peg, 565666.3.1168_4.peg, 565666.3.1169_1.peg, 565666.3.826_19.peg, 565666.3.1167_6.peg, 565666.3.1172_14.peg, 565666.3.1173_13.peg, EFZG_RS10005, udk, EFZG_RS08580, EFZG_RS09605, EFZG_RS11510, E6A31_RS05080, EFZG_RS12370, EFZG_RS10490, EFZG_RS09995, EFZG_RS13555